Glycine and Serine Metabolism in an organism or community that the file does not name
Subsystem of 121 (SBRG/bigg_models), a genome-scale metabolic model of an organism or community that the file does not name. It holds 13 reactions and 13 genes.

reaction | equation | compartment | EC | gene rule | PMID
DSERDHr: D-serine dehydrogenase | D-Serine + NADP+ <-> 2-Aminomalonate semialdehyde + H+ + NADPH | cytosol | - | E2348C_1659 | -
LSERDHr: L-serine dehydrogenase | L-Serine + NADP+ <-> 2-Aminomalonate semialdehyde + H+ + NADPH | cytosol | 1.1.1.276 | E2348C_1659 | -
GLYCK2: Glycerate kinase | (R)-Glycerate + ATP -> D-Glycerate 2-phosphate + H+ + ADP | cytosol | 2.7.1.165, 2.7.1.31 | E2348C_3410 | -
MTRPOX: N-methyltryptophan oxidase | H2O + O2 + N-Methyltryptophan -> Hydrogen peroxide + L-Tryptophan + Formaldehyde | cytosol | 1.5.3.2 | E2348C_1149 | -
PGCD: Phosphoglycerate dehydrogenase | NAD+ + 3-Phospho-D-glycerate -> H+ + 3-Phosphohydroxypyruvate + NADH | cytosol | 1.1.1.95 | E2348C_3164 | -
PSERT: Phosphoserine transaminase | 3-Phosphohydroxypyruvate + L-Glutamate -> 2-Oxoglutarate + O-Phospho-L-serine | cytosol | 2.6.1.52 | E2348C_0900 | -
PSP_L: Phosphoserine phosphatase (L-serine) | H2O + O-Phospho-L-serine -> Phosphate + L-Serine | cytosol | 3.1.3.3 | E2348C_4686 | -
GHMT2r: Glycine hydroxymethyltransferase, reversible | L-Serine + 5,6,7,8-Tetrahydrofolate <-> Glycine + 5,10-Methylenetetrahydrofolate + H2O | cytosol | 2.1.2.1 | E2348C_2828 | -
GLYAT: Glycine C-acetyltransferase | Glycine + Acetyl-CoA <-> L-2-Amino-3-oxobutanoate + CoA | cytosol | 2.3.1.29, 2.3.1.37 | E2348C_3866 | -
SERD_L: L-serine deaminase | L-Serine -> Pyruvate + Ammonium | cytosol | 4.3.1.15, 4.3.1.17, 4.3.1.19 | E2348C_3402 or E2348C_1937 or E2348C_1937 or E2348C_4019 | -
PSP_Lpp: Phospho-L-serine phosphatase (periplasmic) | H2O + O-Phospho-L-serine -> Phosphate + L-Serine | periplasm | 3.1.3.3 | E2348C_4379 | -
SARCOX: Sarcosine oxidase | Sarcosine + O2 + H2O -> Glycine + Formaldehyde + Hydrogen peroxide | cytosol | 1.5.3.1 | E2348C_1149 | -
THRD: L-threonine dehydrogenase | NAD+ + L-Threonine -> H+ + L-2-Amino-3-oxobutanoate + NADH | cytosol | 1.1.1.103 | E2348C_3865 | -